Fatty Acid Metabolism in an organism or community that the file does not name
Subsystem of NdisplodereJUm2807 (maureencarey/paradigm), a genome-scale metabolic model of an organism or community that the file does not name. It holds 10 reactions and 2 genes.
The model file names no subsystems; reactions are grouped by the subsystem or pathway that their identifiers have in BiGG, VMH, KEGG or MetaCyc, so a group may be only a fragment of its pathway.

1. Fatty acid synthase  n C80   lumped reaction (FAS80_L), EC 2.3.1.85
   Acetyl-CoA + 8 H+ + 3 Malonyl CoA + 6 NADPH -> 3 CO2 + 4 CoA + 2 H2O + 6 NADP+ + Octanoate (n-C8:0)  (cytoplasm)
   Genes: NEDG_01019-t36_1-p1
   MetaNetX MNXR99416

2. Fatty acid synthase  n C100 (FAS100), EC 2.3.1.85
   3 H+ + Malonyl CoA + 2 NADPH + Octanoate (n-C8:0) -> CO2 + CoA + Decanoate (n-C10:0) + H2O + 2 NADP+  (cytoplasm)
   Genes: NEDG_01019-t36_1-p1
   MetaNetX MNXR99382

3. Fatty acid synthase  n C120 (FAS120), EC 2.3.1.85
   Decanoate (n-C10:0) + 3 H+ + Malonyl CoA + 2 NADPH -> CO2 + CoA + Dodecanoate (n-C12:0) + H2O + 2 NADP+  (cytoplasm)
   Genes: NEDG_01019-t36_1-p1
   MetaNetX MNXR99386

4. Fatty acid synthase  n C140 (FAS140), EC 2.3.1.85
   Dodecanoate (n-C12:0) + 3 H+ + Malonyl CoA + 2 NADPH -> CO2 + CoA + H2O + 2 NADP+ + Tetradecanoate (n-C14:0)  (cytoplasm)
   Genes: NEDG_01019-t36_1-p1
   MetaNetX MNXR99390

5. Fatty acid synthase  n C160 (FAS160), EC 2.3.1.85
   3 H+ + Malonyl CoA + 2 NADPH + Tetradecanoate (n-C14:0) -> CO2 + CoA + H2O + Hexadecanoate (n-C16:0) + 2 NADP+  (cytoplasm)
   Genes: NEDG_01019-t36_1-p1
   MetaNetX MNXR99396

6. Fatty acid synthase  n C180 (FAS180), EC 2.3.1.85
   3 H+ + Hexadecanoate (n-C16:0) + Malonyl CoA + 2 NADPH -> CO2 + CoA + H2O + 2 NADP+ + Octadecanoate (n-C18:0)  (cytoplasm)
   Genes: NEDG_01019-t36_1-p1
   MetaNetX MNXR99402

7. Long-Chain-Fatty-Acid Coenzyme A Ligase (HMR_0188)
   ATP + CoA + Dodecanoate (n-C12:0) -> AMP + Dodecanoyl-CoA (n-C12:0CoA) + Diphosphate  (cytoplasm)

8. Coniferonic acid:CoA ligase (AMP-forming) (CACOAL)
   ATP + Coniferonic acid (18:4(5Z,9Z,12Z,15Z)) + CoA -> AMP + Coniferonyl-coa + H+ + Diphosphate  (cytoplasm)
   Genes: NEDG_00937-t36_1-p1
   MetaNetX MNXR96442

9. Fatty acid  CoA ligase  tetradecenoate (FACOAL141), EC 6.2.1.3
   ATP + CoA + Tetradecenoate (n-C14:1) -> AMP + Diphosphate + Tetradecenoyl-CoA (n-C14:1CoA)  (cytoplasm)
   Genes: NEDG_00937-t36_1-p1
   MetaNetX MNXR99148

10. Pinolenic acid:CoA ligase (AMP-forming) (PACOAL)
   ATP + CoA + Pinolenic acid (18:3(5Z,9Z,12Z)) -> AMP + Pinolenyl-coa + Diphosphate  (cytoplasm)
   Genes: NEDG_00937-t36_1-p1
   MetaNetX MNXR102318

Genes: NEDG_01019-t36_1-p1, NEDG_00937-t36_1-p1